Cardiolipin Biosynthesis CL(i-12:0/a-13:0/i-20:0/a-17:0)[rac] (SMP0408465)

Organism: Mus musculus
Category: Metabolite Pathway / Metabolic

Summary:
Cardiolipin (CL) is an important component of the inner mitochondrial membrane where it constitutes about 20% of the total lipid composition. It is essential for the optimal function of numerous enzymes that are involved in mitochondrial energy metabolism (Wikipedia). Cardiolipin biosynthesis occurs mainly in the mitochondria, but there also exists an alternative synthesis route for CDP-diacylglycerol that takes place in the endoplasmic reticulum. This second route may supplement this pathway. All membrane-localized enzymes are coloured dark green in the image. First, dihydroxyacetone phosphate (or glycerone phosphate) from glycolysis is used by the cytosolic enzyme glycerol-3-phosphate dehydrogenase [NAD(+)] to synthesize sn-glycerol 3-phosphate. Second, the mitochondrial outer membrane enzyme glycerol-3-phosphate acyltransferase esterifies an acyl-group to the sn-1 position of sn-glycerol 3-phosphate to form 1-acyl-sn-glycerol 3-phosphate (lysophosphatidic acid or LPA). Third, the enzyme 1-acyl-sn-glycerol-3-phosphate acyltransferase converts LPA into phosphatidic acid (PA or 1,2-diacyl-sn-glycerol 3-phosphate) by esterifying an acyl-group to the sn-2 position of the glycerol backbone. PA is then transferred to the inner mitochondrial membrane to continue cardiolipin synthesis. Fourth, magnesium-dependent phosphatidate cytidylyltransferase catalyzes the conversion of PA into CDP-diacylglycerol. Fifth, CDP-diacylglycerol--glycerol-3-phosphate 3-phosphatidyltransferase synthesizes phosphatidylglycerophosphate (PGP). Sixth, phosphatidylglycerophosphatase and protein-tyrosine phosphatase dephosphorylates PGP to form phosphatidylglycerol (PG). Last, cardiolipin synthase catalyzes the synthesis of cardiolipin by transferring a phosphatidyl group from a second CDP-diacylglycerol to PG. It requires a divalent metal cation cofactor.

Proteins:
Glycerol-3-phosphate dehydrogenase [NAD(+)], cytoplasmic (Gpd1, P13707); Glycerol-3-phosphate dehydrogenase [NAD(+)], cytoplasmic (Gpd1, Q5DTS5); 1-Acyl-sn-glycerol-3-phosphate acyltransferase epsilon (Agpat5, Q9D1E8); 1-acyl-sn-glycerol-3-phosphate acyltransferase epsilon (Agpat5, Q8CGN6); Phosphatidate cytidylyltransferase 2 (Cds2, Q99L43); Phosphatidate cytidylyltransferase 2 (Cds2, Q6NSU1); CDP-diacylglycerol--glycerol-3-phosphate 3-phosphatidyltransferase, mitochondrial (Pgs1, Q8BHF7); CDP-diacylglycerol--glycerol-3-phosphate 3-phosphatidyltransferase, mitochondrial (Pgs1, Q8R4R7); Phosphatidylglycerophosphatase and protein-tyrosine phosphatase 1 (Ptpmt1, Q66GT5); Phosphatidylglycerophosphatase and protein-tyrosine phosphatase 1 (Ptpmt1, Q9D622); Glycerol-3-phosphate acyltransferase; Cardiolipin synthase

Genes in the diagram:
Gpam, Crls1

Metabolites:
Anteisotridecanoyl-CoA; CDP-DG(i-12:0/a-13:0); CDP-DG(i-20:0/a-17:0); Coenzyme A; Cytidine monophosphate; Cytidine triphosphate; Dihydroxyacetone phosphate; Glycerol 3-phosphate; Hydrogen Ion; Isododecanoyl-CoA; LysoPA(i-12:0/0:0); NAD; NADH; PA(i-12:0/a-13:0); PG(16:0/16:0); PGP(i-12:0/a-13:0); Phosphate; Pyrophosphate; Water

Reactions among these elements:
1. Dihydroxyacetone phosphate + NADH => Glycerol 3-phosphate + NAD; enzyme: Glycerol-3-phosphate dehydrogenase [NAD(+)], cytoplasmic (Gpd1)
2. Isododecanoyl-CoA + Glycerol 3-phosphate => Coenzyme A + LysoPA(i-12:0/0:0); enzyme: Glycerol-3-phosphate acyltransferase
3. LysoPA(i-12:0/0:0) + Anteisotridecanoyl-CoA => PA(i-12:0/a-13:0) + Coenzyme A; enzyme: 1-Acyl-sn-glycerol-3-phosphate acyltransferase epsilon
4. Cytidine triphosphate + PA(i-12:0/a-13:0) => Pyrophosphate + CDP-DG(i-12:0/a-13:0); enzyme: Phosphatidate cytidylyltransferase 2
5. CDP-DG(i-12:0/a-13:0) + Glycerol 3-phosphate => PGP(i-12:0/a-13:0) + Cytidine monophosphate; enzyme: CDP-diacylglycerol--glycerol-3-phosphate 3-phosphatidyltransferase, mitochondrial

References:
PMID 3027100, PMID 3755721, PMID 3015943, PMID 1721057, PMID 16682971, PMID 16141072